Diaphorobacter-nitroreducens (paromita98/RECONSTRUCTION-OF-GENOME-SCALE-METABOLIC-MODEL): L-isoleucine biosynthesis III
Organism: Diaphorobacter nitroreducens
21 reactions and 6 genes.

1. L-Leucine:2-oxoglutarate aminotransferase, EC 2.6.1.42
   2-Oxoglutarate + L-Leucine ⇌ L-Glutamate + 4MOP  (cytosol)
   KEGG R01090; MetaNetX MNXR96229

2. L-Valine:2-oxoglutarate aminotransferase, EC 2.6.1.42
   2-Oxoglutarate + L-Valine ⇌ L-Glutamate + 3-Methyl-2-oxobutanoate  (cytosol)
   KEGG R01214; MetaNetX MNXR96230

3. L-Isoleucine:2-oxoglutarate aminotransferase, EC 2.6.1.42
   2-Oxoglutarate + L-Isoleucine ⇌ L-Glutamate + 3MOP  (cytosol)
   KEGG R02199; MetaNetX MNXR96228

4. (R)-2,3-Dihydroxy-3-methylbutanoate:NADP+ oxidoreductase (isomerizing), EC 1.1.1.86, 1.1.1.89
   NADP + (2R)-2,3-dihydroxy-3-methylbutanoate ⇌ H+ + NADPH + (2S)-2-hydroxy-2-methyl-3-oxobutanoate  (cytosol)
   Genes: NZ_CP016278_1_761094_762107

5. (S)-2-Acetolactate pyruvate-lyase (carboxylating), EC 2.2.1.6, 4.1.3.18
   TPP + (2S)-2-hydroxy-2-methyl-3-oxobutanoate ⇌ Pyruvate + 2-Hydroxyethyl-ThPP  (cytosol)
   Genes: NZ_CP016278_1_1603563_1605113 or NZ_CP016278_1_758630_760402

6. pyruvate:pyruvate acetaldehydetransferase (decarboxylating), EC 2.2.1.6, 4.1.3.18
   H+ + 2 Pyruvate → CO2 + ALCTT  (cytosol)
   Genes: NZ_CP016278_1_1603563_1605113 or NZ_CP016278_1_758630_760402
   KEGG R00006; MetaNetX MNXR106335

7. 2-Acetolactate pyruvate-lyase (carboxylating), EC 2.2.1.6, 4.1.3.18
   ALCTT + TPP ⇌ Pyruvate + 2-Hydroxyethyl-ThPP  (cytosol)
   Genes: NZ_CP016278_1_1603563_1605113 or NZ_CP016278_1_758630_760402
   KEGG R03050; MetaNetX MNXR107912

8. pyruvate:thiamin diphosphate acetaldehydetransferase (decarboxylating), EC 1.2.4.1
   H+ + Pyruvate + TPP → CO2 + 2-Hydroxyethyl-ThPP  (cytosol)
   Genes: NZ_CP016278_1_1603563_1605113 or NZ_CP016278_1_758630_760402
   KEGG R00014; MetaNetX MNXR102428

9. (S)-2-Aceto-2-hydroxybutanoate pyruvate-lyase (carboxylating), EC 2.2.1.6, 4.1.3.18
   2-Hydroxyethyl-ThPP + 2-Oxobutyrate ⇌ TPP + 2-Aceto-2-hydroxybutanoate  (cytosol)
   Genes: NZ_CP016278_1_1603563_1605113 or NZ_CP016278_1_758630_760402

10. (S)-2-Aceto-2-hydroxybutanoate:NADP+ oxidoreductase (isomerizing), EC 1.1.1.86, 1.1.1.89
   2-Aceto-2-hydroxybutanoate ⇌ (R)-3-Hydroxy-3-methyl-2-oxopentanoate  (cytosol)
   Genes: NZ_CP016278_1_761094_762107

11. (R)-2,3-Dihydroxy-3-methylpentanoate:NADP+ oxidoreductase (isomerizing), EC 1.1.1.86, 1.1.1.89
   NADP + 2,3-Dihydroxy-3-methylvalerate ⇌ H+ + NADPH + (R)-3-Hydroxy-3-methyl-2-oxopentanoate  (cytosol)
   Genes: NZ_CP016278_1_761094_762107

12. ketol-acid reductoisomerase (2-Acetolactate), EC 1.1.1.86, 1.1.1.89
   H+ + NADPH + 2-Aceto-2-hydroxybutanoate ⇌ NADP + 2,3-Dihydroxy-3-methylvalerate  (cytosol)
   Genes: NZ_CP016278_1_761094_762107

13. (R)-2,3-Dihydroxy-3-methylpentanoate hydro-lyase, EC 4.2.1.9
   2,3-Dihydroxy-3-methylvalerate → H2O + 3MOP  (cytosol)
   Genes: NZ_CP016278_1_2152162_2150309 or NZ_CP016278_1_2152395_2154080 or NZ_CP016278_1_922517_924292

14. dihydroxy-acid dehydratase (2,3-dihydroxy-3-methylpentanoate), EC 4.2.1.9
   2,3-Dihydroxy-3-methylvalerate → H2O + (R)-2-Oxo-3-methylpentanoate  (cytosol)
   Genes: NZ_CP016278_1_2152162_2150309 or NZ_CP016278_1_2152395_2154080 or NZ_CP016278_1_922517_924292

15. pyruvate:2-oxobutanoate acetaldehydetransferase (decarboxylating), EC 2.2.1.6, 4.1.3.18
   H+ + Pyruvate + 2-Oxobutyrate → CO2 + 2-Aceto-2-hydroxybutanoate  (cytosol)
   Genes: NZ_CP016278_1_1603563_1605113 or NZ_CP016278_1_758630_760402

16. pyruvate:pyruvate acetaldehydetransferase (decarboxylating), EC 2.2.1.6, 4.1.3.18
   H+ + 2 Pyruvate → CO2 + (2S)-2-hydroxy-2-methyl-3-oxobutanoate  (cytosol)
   Genes: NZ_CP016278_1_1603563_1605113 or NZ_CP016278_1_758630_760402

17. (S)-2-Acetolactate methylmutase, EC 1.1.1.86, 1.1.1.89
   (2S)-2-hydroxy-2-methyl-3-oxobutanoate ⇌ 2-Oxo-3-hydroxyisovalerate  (cytosol)
   Genes: NZ_CP016278_1_761094_762107

18. (R)-2,3-Dihydroxy-3-methylbutanoate:NADP+ oxidoreductase (isomerizing), EC 1.1.1.86, 1.1.1.89
   NADP + 2,3-Dihydroxy-isovalerate ⇌ H+ + NADPH + 2-Oxo-3-hydroxyisovalerate  (cytosol)
   Genes: NZ_CP016278_1_761094_762107

19. 2,3-Dihydroxy-3-methylbutanoate:NADP+ oxidoreductase (isomerizing), EC 1.1.1.86, 1.1.1.89
   H+ + ALCTT + NADPH → NADP + 2,3-Dihydroxy-isovalerate  (cytosol)
   Genes: NZ_CP016278_1_761094_762107
   KEGG R03051; MetaNetX MNXR107913

20. 2,3-Dihydroxy-3-methylbutanoate hydro-lyase, EC 4.2.1.9
   2,3-Dihydroxy-isovalerate → H2O + 3-Methyl-2-oxobutanoate  (cytosol)
   Genes: NZ_CP016278_1_2152162_2150309 or NZ_CP016278_1_2152395_2154080 or NZ_CP016278_1_922517_924292
   KEGG R01209; MetaNetX MNXR106867

21. (R)-2,3-Dihydroxy-3-methylbutanoate hydro-lyase, EC 4.2.1.9
   (2R)-2,3-dihydroxy-3-methylbutanoate → H2O + 3-Methyl-2-oxobutanoate  (cytosol)
   Genes: NZ_CP016278_1_2152162_2150309 or NZ_CP016278_1_2152395_2154080 or NZ_CP016278_1_922517_924292

Genes: NZ_CP016278_1_1603563_1605113, NZ_CP016278_1_758630_760402, NZ_CP016278_1_2152162_2150309, NZ_CP016278_1_2152395_2154080, NZ_CP016278_1_922517_924292, NZ_CP016278_1_761094_762107